One subsystem of SRR9206150.asm1 (Gibbons-Lab/2021_microbiome_course_data), a genome-scale metabolic model of an organism or community that the file does not name: 7 reactions and 2 genes.
The model file names no subsystems; reactions are grouped by the subsystem or pathway that their identifiers have in BiGG, VMH, KEGG or MetaCyc, so a group may be only a fragment of its pathway.

- 4 Oxopentanoate + ATP + CoA => 4 Oxopentanoyl CoA + AMP + Diphosphate in the cytosol. Levulinate CoA ligase, encoded by k141_83_23.
- 4 Oxopentanoyl CoA + H+ + NADH => 4 Hydroxypentanoyl CoA + NAD+ in the cytosol. 4 Oxopentanoyl CoA 4 dehydrogenase (NAD), encoded by k141_20_77.
- 4 Hydroxypentanoyl CoA + ATP => 4 Phosphooxypentanoyl CoA + ADP + H+ in the cytosol. 4 Hydroxypentanoyl CoA kinase, no gene assigned.
- 4 Phosphooxypentanoyl CoA => 3 Pentenoyl CoA + Phosphate in the cytosol. 4 (Phosphooxy pentanoyl CoA mutase, no gene assigned.
- 3 Pentenoyl CoA <=> 2 Pentenoyl CoA in the cytosol. 4 (Phosphooxy pentanoyl CoA mutase, no gene assigned.
- 2 Pentenoyl CoA + H2O => 3-Hydroxypentoyl-CoA in the cytosol. 4 (Phosphooxy pentanoyl CoA mutase, no gene assigned.
- 4 Oxopentanoyl CoA + H+ + NADPH => 4 Hydroxypentanoyl CoA + NADP+ in the cytosol. 4 Oxopentanoyl CoA 4 dehydrogenase (NADP), encoded by k141_20_77.

Genes: k141_20_77, k141_83_23

Subsystem: Alternate Carbon, Levulinate Metabolism